Pathway: Chloroalkane and chloroalkene degradation - Listeria ivanovii subsp. londoniensis WSLC 30167
KEGG pathway lia00625
Organism: Listeria ivanovii subsp. londoniensis WSLC 30167 (Prokaryotes > Bacteria > Bacilli > Listeria)
Projected from a reference pathway through KEGG orthologs, so not all of it need apply to this organism.
Class: Metabolism > Xenobiotics biodegradation and metabolism

## Reactions
- trans-3-Chloro-2-propene-1-ol => trans-3-Chloroallyl aldehyde. trans-3-Chloro-2-propene-1-ol + NAD+ <=> trans-3-Chloroallyl aldehyde + NADH + H+ (R05233, EC 1.1.1.1). Catalysed by acetaldehyde dehydrogenase / alcohol dehydrogenase: JL58_08570.
- cis-3-Chloro-2-propene-1-ol => cis-3-Chloroallyl aldehyde. cis-3-Chloro-2-propene-1-ol + NAD+ <=> cis-3-Chloroallyl aldehyde + NADH + H+ (R05234, EC 1.1.1.1). Catalysed by acetaldehyde dehydrogenase / alcohol dehydrogenase: JL58_08570.
